Organism: Saccharomyces cerevisiae
Category: Metabolite Pathway / Metabolic

Summary:
The biosynthesis of cardiolipin (CL) begins in the endoplasmic reticulum. Glycerone phosphate interacts with an NADPH resulting in the release of NADP and glycerol 3-phosphate. Glycerol 3-phosphate reacts with glycerol-3-phosphate O-acyltransferase resulting in the release of 1-acyl-sn-glycerol 3-phosphate (lysophosphatidic acid or LysoPA). The resulting compound reacts with an acyl-CoA via lysophosphatidate acyltransferase, resulting in the release of a phosphatidic acid (PA or 1,2-diacyl-sn-glycerol 3-phosphate). Phosphatidic acid is transported to the mitochondrial outer membrane. Once in, it gets transported into the mitochondrial inner membrane. The phosphatidic acid reacts with cytidine triphosphate through a phosphatidate cytidyltransferase resulting in the release of a CDP-diacylglycerol (CDP-DG). The resulting compound reacts with a glycerol 3-phosphate through a CDP-diacylglycerol-glycerol-3-phosphate 3-phosphatidyltransferase resulting in the release of cytidine monophosphate and phosphatidylglycerophosphate (PGP). PGP reacts with phosphatidylglycerophosphatase GEP4 resulting in the release of phosphatidylglycerol (PG). PG reacts with a CDP-DG through a cardiolipin synthase resulting in the release of CL and cytidine monophosphate. Cardiolipin remodelling begins with the removal of an acyl chain to form 1-monolysocardiolipin (1-MLCL) via the lipase Cld1p. This is followed by the enzyme Taz1p transferring an acyl chain from a phospholipid (e.g. phosphatidylcholine) to reform cardiolipin.

Proteins:
Glycerol-3-phosphate O-acyltransferase 2 (GPT2, P36148); Glycerol-3-phosphate O-acyltransferase 1 (SCT1, P32784); acyl-CoA:lyso-phospholipid acyltransferase (ALE1, Q08548); Probable 1-acyl-sn-glycerol-3-phosphate acyltransferase (SLC1, P33333); Lipase 4 (TGL4, P36165); Lysophosphatidic acid:oleoyl-CoA acyltransferase 1 (LOA1, Q06508); Lipase 5 (TGL5, Q12043); CDP-diacylglycerol--glycerol-3-phosphate 3-phosphatidyltransferase (PGS1, P25578); Phosphatidate cytidylyltransferase, mitochondrial (TAM41, P53230); Phosphatidylglycerophosphatase GEP4, mitochondrial (GEP4, P38812); Protein UPS1, mitochondrial (UPS1, Q05776); Mitochondrial distribution and morphology protein 34 (MDM34, P53083); Phosphatidate cytidylyltransferase (CDS1, P38221); Mitochondrial distribution and morphology protein 35 (MDM35, O60200); Maintenance of mitochondrial morphology protein 1 (MMM1, P41800); Mitochondrial distribution and morphology protein 10 (MDM10, P18409); Mitochondrial distribution and morphology protein 12 (MDM12, Q92328); Cardiolipin synthase (CMP-forming) (CRD1, Q07560); lipase Cldp1 (CENPK1137D_3078, N1P9W4); transacylase Taz1p (CENPK1137D_1833, N1NWI7)

Metabolites:
(2E)-Hexadecenoyl-CoA; 1-MLCL(0:0/12:0/16:0/16:1(9Z)); 1-palmitoylglycerol 3-phosphate; 2-MLCL(12:0/16:0/16:1(9Z)/0:0); CDP-DG(12:0/16:0); CDP-DG(16:1(9Z)/24:1(9Z)); CL(12:0/16:0/16:1(9Z)/24:1(9Z)); Coenzyme A; Cytidine monophosphate; Cytidine triphosphate; Glycerol 3-phosphate; Glycerone phosphate; Hydrogen Ion; NADP; NADPH; PA(12:0/16:0); PG(16:0/16:0); PGP(16:0/16:0); Palmityl-CoA; Phosphate; Pyrophosphate; Water

Reactions and transport:
1. Hydrogen Ion + Glycerone phosphate + NADPH => NADP + Glycerol 3-phosphate
2. (2E)-Hexadecenoyl-CoA + Glycerol 3-phosphate => Coenzyme A + 1-palmitoylglycerol 3-phosphate; catalysed by Glycerol-3-phosphate O-acyltransferase (GPT2, SCT1)
3. Palmityl-CoA + 1-palmitoylglycerol 3-phosphate => Coenzyme A + PA(12:0/16:0); catalysed by oleoyl-CoA: lysophosphatidate acyltransferase (LOA1, ALE1, TGL4, SLC1, TGL5)
4. Transport: PA(12:0/16:0) [Mitochondrial Outer Membrane] => PA(12:0/16:0) [Inner Membrane]; transporter: Ups1/Mdm35p heterodimer (UPS1, MDM35)
5. Transport: PA(12:0/16:0) [Endoplasmic Reticulum] => PA(12:0/16:0) [Mitochondrial Outer Membrane]; transporter: ERMES COMPLEX (MMM1, MDM12, MDM10, MDM34)
6. PA(12:0/16:0) + Cytidine triphosphate + Hydrogen Ion => CDP-DG(12:0/16:0) + Pyrophosphate; catalysed by Phosphatidate cytidylyltransferase (CDS1, TAM41); EC 2.7.7.41
7. CDP-DG(12:0/16:0) + Glycerol 3-phosphate => Cytidine monophosphate + PGP(16:0/16:0) + Hydrogen Ion; catalysed by CDP-diacylglycerol--glycerol-3-phosphate 3-phosphatidyltransferase (PGS1); EC 2.7.8.5
8. Water + PGP(16:0/16:0) => PG(16:0/16:0) + Phosphate; catalysed by Phosphatidylglycerophosphatase GEP4, mitochondrial (GEP4); EC 3.1.3.27
9. PG(16:0/16:0) + CDP-DG(16:1(9Z)/24:1(9Z)) => Cytidine monophosphate + CL(12:0/16:0/16:1(9Z)/24:1(9Z)) + Hydrogen Ion; catalysed by Cardiolipin synthase (CMP-forming) (CRD1); EC 2.7.8.41
10. CL(12:0/16:0/16:1(9Z)/24:1(9Z)) => CL(12:0/16:0/16:1(9Z)/24:1(9Z)) (the change is not specified)
11. CL(12:0/16:0/16:1(9Z)/24:1(9Z)) => 1-MLCL(0:0/12:0/16:0/16:1(9Z)); catalysed by lipase Cldp1 (CENPK1137D_3078)
12. 1-MLCL(0:0/12:0/16:0/16:1(9Z)) => 2-MLCL(12:0/16:0/16:1(9Z)/0:0)
13. 2-MLCL(12:0/16:0/16:1(9Z)/0:0) => 2-MLCL(12:0/16:0/16:1(9Z)/0:0) (the change is not specified)
14. 2-MLCL(12:0/16:0/16:1(9Z)/0:0) => CL(12:0/16:0/16:1(9Z)/24:1(9Z)); catalysed by transacylase Taz1p (CENPK1137D_1833)

References:
PMID 8196651, PMID 7961476, PMID 15210723, PMID 7476212, PMID 8789261, PMID 9169874, PMID 11544256, PMID 8196765, PMID 24374639, PMID 7608137, PMID 1332308, PMID 8972579, PMID 8203164

Pathway: Cardiolipin Biosynthesis CL(12:0/16:0/16:1(9Z)/24:1(9Z)) (SMP0006408, PW007206)